Organism: Mus musculus
Category: Metabolic
Propagated by homology from PW042624

Reactions among these elements
1. Dihydroxyacetone phosphate + NADH => Glycerol 3-phosphate + NAD; catalysed by Glycerol-3-phosphate dehydrogenase [NAD(+)], cytoplasmic (Gpd1)
2. Isodocosanoyl-CoA + Glycerol 3-phosphate => Coenzyme A + LysoPA(i-22:0/0:0); catalysed by Glycerol-3-phosphate acyltransferase (Gpam)
3. LysoPA(i-22:0/0:0) + Pentadecanoyl-CoA => Coenzyme A + PA(i-22:0/15:0); catalysed by 1-Acyl-sn-glycerol-3-phosphate acyltransferase (Agpat2)
4. PA(i-22:0/15:0) + Water => DG(i-22:0/15:0/0:0) + Phosphate; catalysed by Phosphatidate phosphatase (Lpin1)
5. DG(i-22:0/15:0/0:0) + Isononadecanoyl-CoA => TG(i-22:0/15:0/i-19:0) + Coenzyme A; catalysed by Diacylglycerol O-acyltransferase

Proteins
Glycerol-3-phosphate dehydrogenase [NAD(+)], cytoplasmic (Gpd1, P13707)

Metabolites
Coenzyme A; DG(i-22:0/15:0/0:0); Dihydroxyacetone phosphate; Glycerol 3-phosphate; Hydrogen Ion; Isodocosanoyl-CoA; Isononadecanoyl-CoA; LysoPA(i-22:0/0:0); NAD; NADH; PA(i-22:0/15:0); Pentadecanoyl-CoA; Phosphate; TG(i-22:0/15:0/i-19:0); Water

Description
A triglyceride (TG, triacylglycerol, TAG, or triacylglyceride) is an ester derived from glycerol and three fatty acids. Triglycerides are the main constituents of body fat in humans and other animals, as well as vegetable fat. They are also present in the blood to enable the bidirectional transference of adipose fat and blood glucose from the liver, and are a major component of human skin oils. (Wikipedia) De novo biosynthesis of triglycerides is also known as the phosphatidic acid pathway, and it is mainly associated with the liver and adipose tissue. All membrane-localized enzymes are coloured dark green in the image. First, dihydroxyacetone phosphate (or glycerone phosphate) from glycolysis is used by the cytosolic enzyme glycerol-3-phosphate dehydrogenase [NAD(+)] to synthesize sn-glycerol 3-phosphate. Second, the mitochondrial outer membrane enzyme glycerol-3-phosphate acyltransferase esterifies an acyl-group to the sn-1 position of sn-glycerol 3-phosphate to form 1-acyl-sn-glycerol 3-phosphate (lysophosphatidic acid or LPA). The next three steps are localized to the endoplasmic reticulum membrane. The enzyme 1-acyl-sn-glycerol-3-phosphate acyltransferase converts LPA into phosphatidic acid (1,2-diacyl-sn-glycerol 3-phosphate) by esterifying an acyl-group to the sn-2 position of the glycerol backbone. Next, magnesium-dependent phosphatidate phosphatase catalyzes the conversion of phosphatidic acid into diacylglycerol. Last, the enzyme diacylglycerol O-acyltransferase synthesizes triacylglycerol from diacylglycerol and a fatty acyl-CoA.

Pathway: De Novo Triacylglycerol Biosynthesis TG(i-22:0/15:0/i-19:0) (PW150492)